A KEGG organism pathway
Organism: Thalassomonas viridans (Prokaryotes > Bacteria > other Gammaproteobacteria > Thalassomonas) (part 2 of 9)
Projected from a reference pathway through KEGG orthologs, so not all of it need apply to this organism.

[Reaction sequence 6]
Step 1: Pyruvate <=> (S)-2-Acetolactate. (S)-2-Acetolactate + CO2 <=> 2 Pyruvate (R00226, EC 2.2.1.6). Catalysed by acetolactate synthase I/II/III large subunit: SG34_000850, SG34_011355, SG34_011535, SG34_018100, SG34_018220; acetolactate synthase I/III small subunit: ilvN (SG34_018225); acetolactate synthase II small subunit: ilvM (SG34_000855).
Step 2: (S)-2-Acetolactate <=> 3-Hydroxy-3-methyl-2-oxobutanoic acid (R05071, EC 1.1.1.86). Catalysed by ketol-acid reductoisomerase: ilvC (SG34_000835).
Step 3: 3-Hydroxy-3-methyl-2-oxobutanoic acid => (R)-2,3-Dihydroxy-3-methylbutanoate. (R)-2,3-Dihydroxy-3-methylbutanoate + NADP+ <=> 3-Hydroxy-3-methyl-2-oxobutanoic acid + NADPH + H+ (R04440, EC 1.1.1.86). Catalysed by ketol-acid reductoisomerase: ilvC.
- Alternative to steps 2-3: (S)-2-Acetolactate => (R)-2,3-Dihydroxy-3-methylbutanoate. (R)-2,3-Dihydroxy-3-methylbutanoate + NADP+ <=> (S)-2-Acetolactate + NADPH + H+ (R04439, EC 1.1.1.86). Catalysed by ketol-acid reductoisomerase: ilvC.
Step 4: (R)-2,3-Dihydroxy-3-methylbutanoate <=> 3-Methyl-2-oxobutanoic acid. (R)-2,3-Dihydroxy-3-methylbutanoate <=> 3-Methyl-2-oxobutanoic acid + H2O (R04441, EC 4.2.1.9). Catalysed by dihydroxy-acid dehydratase: ilvD (SG34_000865).
Step 5: 3-Methyl-2-oxobutanoic acid <=> L-Valine. L-Valine + 2-Oxoglutarate <=> 3-Methyl-2-oxobutanoic acid + L-Glutamate (R01214, EC 2.6.1.42). Catalysed by branched-chain amino acid aminotransferase: SG34_000860.
Step 6: New starting compound: 2-Oxobutanoate <=> (S)-2-Aceto-2-hydroxybutanoate. Pyruvate + 2-Oxobutanoate <=> (S)-2-Aceto-2-hydroxybutanoate + CO2 (R08648, EC 2.2.1.6). Catalysed by acetolactate synthase I/II/III large subunit: SG34_000850, SG34_011355, SG34_011535, SG34_018100, SG34_018220; acetolactate synthase I/III small subunit: ilvN; acetolactate synthase II small subunit: ilvM.
Step 7: (S)-2-Aceto-2-hydroxybutanoate <=> (R)-3-Hydroxy-3-methyl-2-oxopentanoate (R05069, EC 1.1.1.86). Catalysed by ketol-acid reductoisomerase: ilvC.
Step 8: (R)-3-Hydroxy-3-methyl-2-oxopentanoate => (R)-2,3-Dihydroxy-3-methylpentanoate. (R)-2,3-Dihydroxy-3-methylpentanoate + NADP+ <=> (R)-3-Hydroxy-3-methyl-2-oxopentanoate + NADPH + H+ (R05068, EC 1.1.1.86). Catalysed by ketol-acid reductoisomerase: ilvC.
Step 9: (R)-2,3-Dihydroxy-3-methylpentanoate <=> (S)-3-Methyl-2-oxopentanoic acid. (R)-2,3-Dihydroxy-3-methylpentanoate <=> (S)-3-Methyl-2-oxopentanoic acid + H2O (R05070, EC 4.2.1.9). Catalysed by dihydroxy-acid dehydratase: ilvD.
Step 10: (S)-3-Methyl-2-oxopentanoic acid <=> L-Isoleucine. L-Isoleucine + 2-Oxoglutarate <=> (S)-3-Methyl-2-oxopentanoic acid + L-Glutamate (R02199, EC 2.6.1.42). Catalysed by branched-chain amino acid aminotransferase: SG34_000860.

[Reaction sequence 7]
Step 1: L-Glutamate <=> L-Glutamyl-tRNA(Glu). tRNA(Glu) + L-Glutamate + ATP <=> L-Glutamyl-tRNA(Glu) + Diphosphate + AMP (R05578, EC 6.1.1.17). Catalysed by glutamyl-tRNA synthetase: gltX (SG34_017500).
Step 2: L-Glutamyl-tRNA(Glu) <=> (S)-4-Amino-5-oxopentanoate. L-Glutamyl-tRNA(Glu) + NADPH + H+ <=> (S)-4-Amino-5-oxopentanoate + tRNA(Glu) + NADP+ (R04109, EC 1.2.1.70). Catalysed by glutamyl-tRNA reductase: SG34_008375.
Step 3: (S)-4-Amino-5-oxopentanoate <=> 5-Aminolevulinate. 5-Aminolevulinate <=> (S)-4-Amino-5-oxopentanoate (R02272, EC 5.4.3.8). Catalysed by glutamate-1-semialdehyde 2,1-aminomutase: SG34_020705, hemL (SG34_024845).
Step 4: 5-Aminolevulinate <=> Porphobilinogen. 2 5-Aminolevulinate <=> Porphobilinogen + 2 H2O (R00036, EC 4.2.1.24). Catalysed by porphobilinogen synthase: hemB (SG34_000575).
Step 5: Porphobilinogen <=> Hydroxymethylbilane. 4 Porphobilinogen + H2O <=> Hydroxymethylbilane + 4 Ammonia (R00084, EC 2.5.1.61). Catalysed by hydroxymethylbilane synthase: hemC (SG34_000640).
Step 6: Hydroxymethylbilane <=> Uroporphyrinogen III. Hydroxymethylbilane <=> Uroporphyrinogen III + H2O (R03165, EC 4.2.1.75). Catalysed by uroporphyrinogen-III synthase: SG34_000635.
Step 7: Uroporphyrinogen III <=> Coproporphyrinogen III. Uroporphyrinogen III <=> Coproporphyrinogen III + 4 CO2 (R03197, EC 4.1.1.37). Catalysed by uroporphyrinogen decarboxylase: hemE (SG34_001685).
Step 8: Coproporphyrinogen III <=> Protoporphyrinogen IX. Coproporphyrinogen III + Oxygen <=> Protoporphyrinogen IX + 2 CO2 + 2 H2O (R03220, EC 1.3.3.3). Catalysed by coproporphyrinogen III oxidase: hemF (SG34_029410). Alternatively: Coproporphyrinogen III + 2 S-Adenosyl-L-methionine <=> Protoporphyrinogen IX + 2 CO2 + 2 L-Methionine + 2 5'-Deoxyadenosine (R06895, EC 1.3.98.3). Catalysed by oxygen-independent coproporphyrinogen III oxidase: hemN (SG34_027940).
Step 9: Protoporphyrinogen IX <=> Protoporphyrin. Protoporphyrinogen IX + 3 Acceptor <=> Protoporphyrin + 3 Reduced acceptor (R12605, EC 1.3.99.-). Catalysed by protoporphyrinogen IX oxidase: hemJ (SG34_024835).
Step 10: Protoporphyrin <=> Heme. Protoporphyrin + Fe2+ <=> Heme + 2 H+ (R00310, EC 4.98.1.1). Catalysed by protoporphyrin/coproporphyrin ferrochelatase: SG34_002445.

[Reaction sequence 8]
Step 1: 5-Phospho-alpha-D-ribose 1-diphosphate <=> 1-(5-Phospho-D-ribosyl)-ATP. 1-(5-Phospho-D-ribosyl)-ATP + Diphosphate <=> ATP + 5-Phospho-alpha-D-ribose 1-diphosphate (R01071, EC 2.4.2.17). Catalysed by ATP phosphoribosyltransferase: hisG (SG34_019355).
Step 2: 1-(5-Phospho-D-ribosyl)-ATP <=> Phosphoribosyl-AMP. 1-(5-Phospho-D-ribosyl)-ATP + H2O <=> Phosphoribosyl-AMP + Diphosphate (R04035, EC 3.6.1.31). Catalysed by phosphoribosyl-AMP cyclohydrolase / phosphoribosyl-ATP pyrophosphohydrolase: SG34_019390.
Step 3: Phosphoribosyl-AMP <=> 5-(5-Phospho-D-ribosylaminoformimino)-1-(5-phosphoribosyl)-imidazole-4-carboxamide. Phosphoribosyl-AMP + H2O <=> 5-(5-Phospho-D-ribosylaminoformimino)-1-(5-phosphoribosyl)-imidazole-4-carboxamide (R04037, EC 3.5.4.19). Catalysed by phosphoribosyl-AMP cyclohydrolase / phosphoribosyl-ATP pyrophosphohydrolase: SG34_019390.
Step 4: 5-(5-Phospho-D-ribosylaminoformimino)-1-(5-phosphoribosyl)-imidazole-4-carboxamide <=> N-(5'-Phospho-D-1'-ribulosylformimino)-5-amino-1-(5''-phospho-D-ribosyl)-4-imidazolecarboxamide (R04640, EC 5.3.1.16). Catalysed by phosphoribosylformimino-5-aminoimidazole carboxamide ribotide isomerase: hisA (SG34_019380).
Step 5: N-(5'-Phospho-D-1'-ribulosylformimino)-5-amino-1-(5''-phospho-D-ribosyl)-4-imidazolecarboxamide <=> D-erythro-1-(Imidazol-4-yl)glycerol 3-phosphate. N-(5'-Phospho-D-1'-ribulosylformimino)-5-amino-1-(5''-phospho-D-ribosyl)-4-imidazolecarboxamide + L-Glutamine <=> D-erythro-1-(Imidazol-4-yl)glycerol 3-phosphate + 1-(5'-Phosphoribosyl)-5-amino-4-imidazolecarboxamide + L-Glutamate (R04558, EC 4.3.2.10). Catalysed by imidazole glycerol-phosphate synthase subunit HisF: hisF (SG34_019385); imidazole glycerol-phosphate synthase subunit HisH: hisH (SG34_019375).
Step 6: D-erythro-1-(Imidazol-4-yl)glycerol 3-phosphate <=> 3-(Imidazol-4-yl)-2-oxopropyl phosphate. D-erythro-1-(Imidazol-4-yl)glycerol 3-phosphate <=> 3-(Imidazol-4-yl)-2-oxopropyl phosphate + H2O (R03457, EC 4.2.1.19). Catalysed by imidazoleglycerol-phosphate dehydratase / histidinol-phosphatase: hisB (SG34_019370).
Step 7: 3-(Imidazol-4-yl)-2-oxopropyl phosphate <=> L-Histidinol phosphate. L-Histidinol phosphate + 2-Oxoglutarate <=> 3-(Imidazol-4-yl)-2-oxopropyl phosphate + L-Glutamate (R03243, EC 2.6.1.9). Catalysed by histidinol-phosphate aminotransferase: hisC (SG34_019365), hisC (SG34_030180).
Step 8: L-Histidinol phosphate <=> L-Histidinol. L-Histidinol phosphate + H2O <=> L-Histidinol + Orthophosphate (R03013, EC 3.1.3.15). Catalysed by imidazoleglycerol-phosphate dehydratase / histidinol-phosphatase: hisB.
Step 9: L-Histidinol <=> L-Histidinal. L-Histidinol + NAD+ <=> L-Histidinal + NADH + H+ (R03012, EC 1.1.1.23). Catalysed by histidinol dehydrogenase: hisD (SG34_019360).
Step 10: L-Histidinal <=> L-Histidine. L-Histidinal + H2O + NAD+ <=> L-Histidine + NADH + H+ (R01163, EC 1.1.1.23). Catalysed by histidinol dehydrogenase: hisD.

[Reaction sequence 9]
Step 1: alpha-D-Glucose <=> alpha-D-Glucose 6-phosphate. ATP + alpha-D-Glucose <=> ADP + alpha-D-Glucose 6-phosphate (R01786, EC 2.7.1.2). Catalysed by glucokinase: SG34_016650.
Step 2: alpha-D-Glucose 6-phosphate <=> D-Fructose 6-phosphate. Reaction R13199 (pgi), as in step 9 of reaction sequence 5.
Step 3: D-Fructose 6-phosphate <=> D-Fructose 1,6-bisphosphate. ATP + D-Fructose 6-phosphate <=> ADP + D-Fructose 1,6-bisphosphate (R00756, EC 2.7.1.11). Catalysed by 6-phosphofructokinase 1: SG34_016700.
Step 4: D-Fructose 1,6-bisphosphate <=> Glycerone phosphate + D-Glyceraldehyde 3-phosphate (R01068, EC 4.1.2.13). Catalysed by fructose-bisphosphate aldolase, class I: SG34_022115; fructose-bisphosphate aldolase, class II: SG34_022120.
Step 5: Glycerone phosphate <=> D-Glyceraldehyde 3-phosphate. D-Glyceraldehyde 3-phosphate <=> Glycerone phosphate (R01015, EC 5.3.1.1). Catalysed by triosephosphate isomerase (TIM): SG34_017730.
Step 6: D-Glyceraldehyde 3-phosphate <=> 3-Phospho-D-glyceroyl phosphate. D-Glyceraldehyde 3-phosphate + Orthophosphate + NAD+ <=> 3-Phospho-D-glyceroyl phosphate + NADH + H+ (R01061, EC 1.2.1.12). Catalysed by glyceraldehyde 3-phosphate dehydrogenase (phosphorylating): SG34_016625, gap (SG34_016640).
Step 7: 3-Phospho-D-glyceroyl phosphate <=> 3-Phospho-D-glycerate. ATP + 3-Phospho-D-glycerate <=> ADP + 3-Phospho-D-glyceroyl phosphate (R01512, EC 2.7.2.3). Catalysed by phosphoglycerate kinase: SG34_022110.
Step 8: 3-Phospho-D-glycerate <=> 2-Phospho-D-glycerate. 2-Phospho-D-glycerate <=> 3-Phospho-D-glycerate (R01518, EC 5.4.2.12). Catalysed by 2,3-bisphosphoglycerate-independent phosphoglycerate mutase: SG34_027440.
Step 9: 2-Phospho-D-glycerate <=> Phosphoenolpyruvate. 2-Phospho-D-glycerate <=> Phosphoenolpyruvate + H2O (R00658, EC 4.2.1.11). Catalysed by enolase 1/2/3: eno (SG34_005545).
Step 10: Phosphoenolpyruvate <=> Pyruvate. ATP + Pyruvate <=> ADP + Phosphoenolpyruvate (R00200, EC 2.7.1.40). Catalysed by pyruvate kinase: pyk (SG34_016675), SG34_031280.

[Reaction sequence 10]
Step 1: L-Aspartate <=> 4-Phospho-L-aspartate. ATP + L-Aspartate <=> ADP + 4-Phospho-L-aspartate (R00480, EC 2.7.2.4). Catalysed by aspartate kinase: lysC (SG34_016085), SG34_024325, SG34_029145; bifunctional aspartokinase / homoserine dehydrogenase 1: thrA (SG34_004685); bifunctional aspartokinase / homoserine dehydrogenase 2: metL (SG34_026180).
Step 2: 4-Phospho-L-aspartate <=> L-Aspartate 4-semialdehyde. L-Aspartate 4-semialdehyde + Orthophosphate + NADP+ <=> 4-Phospho-L-aspartate + NADPH + H+ (R02291, EC 1.2.1.11). Catalysed by aspartate-semialdehyde dehydrogenase: SG34_019615.
Step 3: L-Aspartate 4-semialdehyde <=> (2S,4S)-4-Hydroxy-2,3,4,5-tetrahydrodipicolinate. L-Aspartate 4-semialdehyde + Pyruvate <=> (2S,4S)-4-Hydroxy-2,3,4,5-tetrahydrodipicolinate + H2O (R10147, EC 4.3.3.7). Catalysed by 4-hydroxy-tetrahydrodipicolinate synthase: dapA (SG34_006775), SG34_010010, SG34_011030, SG34_027245.
Step 4: (2S,4S)-4-Hydroxy-2,3,4,5-tetrahydrodipicolinate <=> 2,3,4,5-Tetrahydrodipicolinate. 2,3,4,5-Tetrahydrodipicolinate + NAD+ + H2O <=> (2S,4S)-4-Hydroxy-2,3,4,5-tetrahydrodipicolinate + NADH + H+ (R04198, EC 1.17.1.8). Catalysed by 4-hydroxy-tetrahydrodipicolinate reductase: dapB (SG34_017775). Alternatively: 2,3,4,5-Tetrahydrodipicolinate + NADP+ + H2O <=> (2S,4S)-4-Hydroxy-2,3,4,5-tetrahydrodipicolinate + NADPH + H+ (R04199, EC 1.17.1.8). Catalysed by 4-hydroxy-tetrahydrodipicolinate reductase: dapB.
Step 5: 2,3,4,5-Tetrahydrodipicolinate <=> N-Succinyl-2-L-amino-6-oxoheptanedioate. Succinyl-CoA + 2,3,4,5-Tetrahydrodipicolinate + H2O <=> CoA + N-Succinyl-2-L-amino-6-oxoheptanedioate (R04365, EC 2.3.1.117). Catalysed by 2,3,4,5-tetrahydropyridine-2,6-dicarboxylate N-succinyltransferase: dapD (SG34_008520), SG34_027240.
Step 6: N-Succinyl-2-L-amino-6-oxoheptanedioate <=> N-Succinyl-LL-2,6-diaminoheptanedioate. N-Succinyl-LL-2,6-diaminoheptanedioate + 2-Oxoglutarate <=> N-Succinyl-2-L-amino-6-oxoheptanedioate + L-Glutamate (R04475, EC 2.6.1.17). Catalysed by acetylornithine/N-succinyldiaminopimelate aminotransferase: SG34_002080.
Step 7: N-Succinyl-LL-2,6-diaminoheptanedioate <=> LL-2,6-Diaminoheptanedioate. N-Succinyl-LL-2,6-diaminoheptanedioate + H2O <=> Succinate + LL-2,6-Diaminoheptanedioate (R02734, EC 3.5.1.18). Catalysed by succinyl-diaminopimelate desuccinylase: dapE (SG34_012615).
Step 8: LL-2,6-Diaminoheptanedioate <=> meso-2,6-Diaminoheptanedioate (R02735, EC 5.1.1.7). Catalysed by diaminopimelate epimerase: dapF (SG34_000660), dapF (SG34_013770).
Step 9: meso-2,6-Diaminoheptanedioate <=> L-Lysine. meso-2,6-Diaminoheptanedioate <=> L-Lysine + CO2 (R00451, EC 4.1.1.20). Catalysed by diaminopimelate decarboxylase: lysA (SG34_000655), SG34_027235, SG34_030445.

[Reaction sequence 11 (genes listed for only part of it)]
Step 1: L-Aspartate <=> 4-Phospho-L-aspartate. Reaction R00480 (lysC, SG34_024325, SG34_029145, thrA, metL), as in step 1 of reaction sequence 10.
Step 2: 4-Phospho-L-aspartate <=> L-Aspartate 4-semialdehyde. Reaction R02291 (SG34_019615), as in step 2 of reaction sequence 10.
Step 3: L-Aspartate 4-semialdehyde <=> L-Homoserine. L-Homoserine + NAD+ <=> L-Aspartate 4-semialdehyde + NADH + H+ (R01773, EC 1.1.1.3). Catalysed by bifunctional aspartokinase / homoserine dehydrogenase 1: thrA; bifunctional aspartokinase / homoserine dehydrogenase 2: metL. Alternatively: L-Homoserine + NADP+ <=> L-Aspartate 4-semialdehyde + NADPH + H+ (R01775, EC 1.1.1.3). Catalysed by bifunctional aspartokinase / homoserine dehydrogenase 1: thrA; bifunctional aspartokinase / homoserine dehydrogenase 2: metL.
Step 4: L-Homoserine <=> O-Succinyl-L-homoserine. Succinyl-CoA + L-Homoserine <=> CoA + O-Succinyl-L-homoserine (R01777, EC 2.3.1.46). Catalysed by homoserine O-succinyltransferase/O-acetyltransferase: metA (SG34_005635).
Step 5: O-Succinyl-L-homoserine <=> L-Cystathionine. O-Succinyl-L-homoserine + L-Cysteine <=> L-Cystathionine + Succinate (R03260, EC 2.5.1.48). Catalysed by cystathionine gamma-synthase: metB (SG34_026185).
Step 6: From the product of step 3: L-Homoserine <=> O-Phospho-L-homoserine. ATP + L-Homoserine <=> ADP + O-Phospho-L-homoserine (R01771, EC 2.7.1.39). Catalysed by homoserine kinase: thrB (SG34_004690).
Step 7: O-Phospho-L-homoserine <=> L-Cystathionine. Reaction R13363. No gene is listed for this step.
Step 8: L-Cystathionine <=> L-Homocysteine. L-Cystathionine + H2O <=> L-Homocysteine + Ammonia + Pyruvate (R01286, EC 4.4.1.13). Catalysed by cysteine-S-conjugate beta-lyase: SG34_011320, SG34_017220; cysteine-S-conjugate beta-lyase: SG34_033525.
Step 9: L-Homocysteine <=> L-Methionine. 5-Methyltetrahydrofolate + L-Homocysteine <=> Tetrahydrofolate + L-Methionine (R00946, EC 2.1.1.13). Catalysed by 5-methyltetrahydrofolate--homocysteine methyltransferase: metH (SG34_005640). Alternatively: 5-Methyltetrahydropteroyltri-L-glutamate + L-Homocysteine <=> Tetrahydropteroyltri-L-glutamate + L-Methionine (R04405, EC 2.1.1.14). Catalysed by 5-methyltetrahydropteroyltriglutamate--homocysteine methyltransferase: metE (SG34_025355).

[Reaction sequence 12]
Step 1: GTP <=> 2,5-Diamino-6-(5-phospho-D-ribosylamino)pyrimidin-4(3H)-one. GTP + 4 H2O <=> Formate + 2,5-Diamino-6-(5-phospho-D-ribosylamino)pyrimidin-4(3H)-one + 2 Orthophosphate (R00425, EC 3.5.4.25). Catalysed by GTP cyclohydrolase II: ribA (SG34_009020), ribA (SG34_010685); 3,4-dihydroxy 2-butanone 4-phosphate synthase / GTP cyclohydrolase II: SG34_005980.
Step 2: 2,5-Diamino-6-(5-phospho-D-ribosylamino)pyrimidin-4(3H)-one <=> 5-Amino-6-(5'-phosphoribosylamino)uracil. 2,5-Diamino-6-(5-phospho-D-ribosylamino)pyrimidin-4(3H)-one + H2O <=> 5-Amino-6-(5'-phosphoribosylamino)uracil + Ammonia (R03459, EC 3.5.4.26). Catalysed by diaminohydroxyphosphoribosylaminopyrimidine deaminase / 5-amino-6-(5-phosphoribosylamino)uracil reductase: ribD (SG34_005970).
Step 3: 5-Amino-6-(5'-phosphoribosylamino)uracil <=> 5-Amino-6-(5'-phospho-D-ribitylamino)uracil. 5-Amino-6-(5'-phospho-D-ribitylamino)uracil + NADP+ <=> 5-Amino-6-(5'-phosphoribosylamino)uracil + NADPH + H+ (R03458, EC 1.1.1.193). Catalysed by diaminohydroxyphosphoribosylaminopyrimidine deaminase / 5-amino-6-(5-phosphoribosylamino)uracil reductase: ribD.
Step 4: 5-Amino-6-(5'-phospho-D-ribitylamino)uracil <=> 5-Amino-6-(1-D-ribitylamino)uracil. 5-Amino-6-(5'-phospho-D-ribitylamino)uracil + H2O <=> 5-Amino-6-(1-D-ribitylamino)uracil + Orthophosphate (R07280, EC 3.1.3.104). Catalysed by FMN hydrolase / 5-amino-6-(5-phospho-D-ribitylamino)uracil phosphatase: SG34_000670.
Step 5: New starting compound: D-Ribulose 5-phosphate <=> L-3,4-Dihydroxybutan-2-one 4-phosphate. D-Ribulose 5-phosphate <=> L-3,4-Dihydroxybutan-2-one 4-phosphate + Formate (R07281, EC 4.1.99.12). Catalysed by 3,4-dihydroxy 2-butanone 4-phosphate synthase: ribB (SG34_023080); 3,4-dihydroxy 2-butanone 4-phosphate synthase / GTP cyclohydrolase II: SG34_005980.
Step 6: 5-Amino-6-(1-D-ribitylamino)uracil + L-3,4-Dihydroxybutan-2-one 4-phosphate <=> 6,7-Dimethyl-8-(D-ribityl)lumazine. 5-Amino-6-(1-D-ribitylamino)uracil + L-3,4-Dihydroxybutan-2-one 4-phosphate <=> 6,7-Dimethyl-8-(D-ribityl)lumazine + 2 H2O + Orthophosphate (R04457, EC 2.5.1.78). Catalysed by 6,7-dimethyl-8-ribityllumazine synthase: ribE (SG34_021535).
Step 7: 6,7-Dimethyl-8-(D-ribityl)lumazine <=> Riboflavin. 2 6,7-Dimethyl-8-(D-ribityl)lumazine <=> Riboflavin + 5-Amino-6-(1-D-ribitylamino)uracil (R00066, EC 2.5.1.9). Catalysed by riboflavin synthase: SG34_005975, SG34_016200.
Step 8: Riboflavin <=> FMN. ATP + Riboflavin <=> ADP + FMN (R00549, EC 2.7.1.26). Catalysed by riboflavin kinase / FMN adenylyltransferase: ribF (SG34_006515).
Step 9: FMN <=> FAD. ATP + FMN <=> Diphosphate + FAD (R00161, EC 2.7.7.2). Catalysed by riboflavin kinase / FMN adenylyltransferase: ribF.

[Reaction sequence 13]
Step 1: L-Leucine <=> 4-Methyl-2-oxopentanoate. L-Leucine + 2-Oxoglutarate <=> 4-Methyl-2-oxopentanoate + L-Glutamate (R01090, EC 2.6.1.42). Catalysed by branched-chain amino acid aminotransferase: SG34_000860.
Step 2: 4-Methyl-2-oxopentanoate + Enzyme N6-(lipoyl)lysine => [Dihydrolipoyllysine-residue (2-methylpropanoyl)transferase] S-(3-methylbutanoyl)dihydrolipoyllysine. 4-Methyl-2-oxopentanoate + Thiamin diphosphate <=> 3-Methyl-1-hydroxybutyl-ThPP + CO2 (R07601, EC 1.2.4.4). Catalysed by 2-oxoisovalerate dehydrogenase E1 component subunit alpha: SG34_018990; 2-oxoisovalerate dehydrogenase E1 component subunit beta: SG34_018985; 2-oxoisovalerate dehydrogenase E1 component: SG34_003415. Then: 3-Methyl-1-hydroxybutyl-ThPP + Enzyme N6-(lipoyl)lysine <=> [Dihydrolipoyllysine-residue (2-methylpropanoyl)transferase] S-(3-methylbutanoyl)dihydrolipoyllysine + Thiamin diphosphate (R07602, EC 1.2.4.4). Catalysed by 2-oxoisovalerate dehydrogenase E1 component subunit alpha: SG34_018990; 2-oxoisovalerate dehydrogenase E1 component subunit beta: SG34_018985; 2-oxoisovalerate dehydrogenase E1 component: SG34_003415.
Step 3: [Dihydrolipoyllysine-residue (2-methylpropanoyl)transferase] S-(3-methylbutanoyl)dihydrolipoyllysine <=> 3-Methylbutanoyl-CoA + Enzyme N6-(dihydrolipoyl)lysine. 3-Methylbutanoyl-CoA + Enzyme N6-(dihydrolipoyl)lysine <=> CoA + [Dihydrolipoyllysine-residue (2-methylpropanoyl)transferase] S-(3-methylbutanoyl)dihydrolipoyllysine (R04097, EC 2.3.1.168). Catalysed by 2-oxoisovalerate dehydrogenase E2 component (dihydrolipoyl transacylase): SG34_018980.
Step 4: Enzyme N6-(dihydrolipoyl)lysine <=> Enzyme N6-(lipoyl)lysine. Reaction R07618 (lpdA, SG34_020770), as in step 6 of reaction sequence 3.
Step 5: From the product of step 3: 3-Methylbutanoyl-CoA <=> 3-Methylcrotonyl-CoA. 3-Methylbutanoyl-CoA + FAD <=> 3-Methylcrotonyl-CoA + FADH2 (R04095, EC 1.3.8.4, 1.3.8.7). Catalysed by acyl-CoA dehydrogenase: SG34_003860, SG34_012070, SG34_030520; isovaleryl-CoA dehydrogenase: SG34_011680.
Step 6: 3-Methylcrotonyl-CoA <=> 3-Methylglutaconyl-CoA. ATP + 3-Methylcrotonyl-CoA + HCO3- <=> ADP + Orthophosphate + 3-Methylglutaconyl-CoA (R04138, EC 6.4.1.4). Catalysed by 3-methylcrotonyl-CoA carboxylase alpha subunit: SG34_011665; 3-methylcrotonyl-CoA carboxylase beta subunit: SG34_011675.
Step 7: 3-Methylglutaconyl-CoA <=> (S)-3-Hydroxy-3-methylglutaryl-CoA. (S)-3-Hydroxy-3-methylglutaryl-CoA <=> 3-Methylglutaconyl-CoA + H2O (R02085, EC 4.2.1.18). Catalysed by methylglutaconyl-CoA hydratase: SG34_003880, SG34_011670.
Step 8: (S)-3-Hydroxy-3-methylglutaryl-CoA <=> Acetoacetate. (S)-3-Hydroxy-3-methylglutaryl-CoA <=> Acetyl-CoA + Acetoacetate (R01360, EC 4.1.3.4). Catalysed by hydroxymethylglutaryl-CoA lyase: SG34_011660.

[Reaction sequence 14]
Step 1: Chorismate <=> 4-Hydroxybenzoate. 4-Hydroxybenzoate + Pyruvate <=> Chorismate (R01302, EC 4.1.3.40). Catalysed by chorismate lyase: SG34_001145.
Step 2: 4-Hydroxybenzoate + all-trans-Polyprenyl diphosphate <=> 4-Hydroxy-3-polyprenylbenzoate. all-trans-Polyprenyl diphosphate + 4-Hydroxybenzoate <=> 4-Hydroxy-3-polyprenylbenzoate + Diphosphate (R05000, EC 2.5.1.39). Catalysed by 4-hydroxybenzoate polyprenyltransferase: ubiA (SG34_001150).
Step 3: 4-Hydroxy-3-polyprenylbenzoate <=> 2-Polyprenylphenol. 2-Polyprenylphenol + CO2 <=> 4-Hydroxy-3-polyprenylbenzoate (R04985, EC 4.1.1.98). Catalysed by 4-hydroxy-3-polyprenylbenzoate decarboxylase: ubiD (SG34_000615); flavin prenyltransferase: SG34_002230.
Step 4: 2-Polyprenylphenol <=> 2-Polyprenyl-6-hydroxyphenol. 2-Polyprenylphenol + NADPH + H+ + Oxygen <=> 2-Polyprenyl-6-hydroxyphenol + NADP+ + H2O (R08768, EC 1.14.13.240). Catalysed by 2-polyprenylphenol 6-hydroxylase: SG34_006930.
Step 5: 2-Polyprenyl-6-hydroxyphenol <=> 2-Polyprenyl-6-methoxyphenol. 2-Polyprenyl-6-hydroxyphenol + S-Adenosyl-L-methionine <=> 2-Polyprenyl-6-methoxyphenol + S-Adenosyl-L-homocysteine (R08769, EC 2.1.1.222). Catalysed by 2-polyprenyl-6-hydroxyphenyl methylase / 3-demethylubiquinone-9 3-methyltransferase: ubiG (SG34_016420).
Step 6: 2-Polyprenyl-6-methoxyphenol <=> 2-Methoxy-6-all-trans-polyprenyl-1,4-benzoquinol. 2-Polyprenyl-6-methoxyphenol + Oxygen <=> 2-Methoxy-6-all-trans-polyprenyl-1,4-benzoquinol + H2O (R12658, EC 1.14.13.-). Catalysed by 2-octaprenyl-6-methoxyphenol hydroxylase: ubiH (SG34_006925).
Step 7: 2-Methoxy-6-all-trans-polyprenyl-1,4-benzoquinol <=> 5-Methoxy-2-methyl-3-(all-trans-polyprenyl)benzene-1,4-diol. S-Adenosyl-L-methionine + 2-Methoxy-6-all-trans-polyprenyl-1,4-benzoquinol <=> S-Adenosyl-L-homocysteine + 5-Methoxy-2-methyl-3-(all-trans-polyprenyl)benzene-1,4-diol (R09737, EC 2.1.1.201). Catalysed by demethylmenaquinone methyltransferase / 2-methoxy-6-polyprenyl-1,4-benzoquinol methylase: ubiE (SG34_000940).
Step 8: 5-Methoxy-2-methyl-3-(all-trans-polyprenyl)benzene-1,4-diol <=> 3-Demethylubiquinol. 5-Methoxy-2-methyl-3-(all-trans-polyprenyl)benzene-1,4-diol + Reduced acceptor + Oxygen <=> 3-Demethylubiquinol + Acceptor + H2O (R12067, EC 1.14.99.60). Catalysed by 3-demethoxyubiquinol 3-hydroxylase: SG34_008285.
Step 9: 3-Demethylubiquinol <=> Ubiquinol. S-Adenosyl-L-methionine + 3-Demethylubiquinol <=> S-Adenosyl-L-homocysteine + Ubiquinol (R12657, EC 2.1.1.64). Catalysed by 2-polyprenyl-6-hydroxyphenyl methylase / 3-demethylubiquinone-9 3-methyltransferase: ubiG.

[Reaction sequence 15]
Step 1: ADP <=> dADP. dADP + Thioredoxin disulfide + H2O <=> Thioredoxin + ADP (R02017, EC 1.17.4.1). Catalysed by ribonucleoside-diphosphate reductase alpha chain: nrdA (SG34_016430); ribonucleoside-diphosphate reductase beta chain: nrdB (SG34_016435).
Step 2: dADP <=> dATP. ATP + dADP <=> ADP + dATP (R01137, EC 2.7.4.6). Catalysed by nucleoside-diphosphate kinase: ndk (SG34_004780).
Step 3: New starting compound: GDP <=> dGDP. dGDP + Thioredoxin disulfide + H2O <=> GDP + Thioredoxin (R02019, EC 1.17.4.1). Catalysed by ribonucleoside-diphosphate reductase alpha chain: nrdA; ribonucleoside-diphosphate reductase beta chain: nrdB.
Step 4: dGDP <=> dGTP. ATP + dGDP <=> ADP + dGTP (R01857, EC 2.7.4.6). Catalysed by nucleoside-diphosphate kinase: ndk.
Step 5: New starting compound: CDP <=> dCDP. dCDP + Thioredoxin disulfide + H2O <=> Thioredoxin + CDP (R02024, EC 1.17.4.1). Catalysed by ribonucleoside-diphosphate reductase alpha chain: nrdA; ribonucleoside-diphosphate reductase beta chain: nrdB.
Step 6: dCDP <=> dCTP. ATP + dCDP <=> ADP + dCTP (R02326, EC 2.7.4.6). Catalysed by nucleoside-diphosphate kinase: ndk.
Step 7: New starting compound: UDP <=> dUDP. dUDP + Thioredoxin disulfide + H2O <=> Thioredoxin + UDP (R02018, EC 1.17.4.1). Catalysed by ribonucleoside-diphosphate reductase alpha chain: nrdA; ribonucleoside-diphosphate reductase beta chain: nrdB.
Step 8: dUDP <=> dUTP. ATP + dUDP <=> ADP + dUTP (R02331, EC 2.7.4.6). Catalysed by nucleoside-diphosphate kinase: ndk.

[Reaction sequence 16]
Step 1: Oxaloacetate <=> Phosphoenolpyruvate. ATP + Oxaloacetate <=> ADP + Phosphoenolpyruvate + CO2 (R00341, EC 4.1.1.49). Catalysed by phosphoenolpyruvate carboxykinase (ATP): pckA (SG34_001360).
Step 2: Phosphoenolpyruvate <=> 2-Phospho-D-glycerate. Reaction R00658 (eno), as in step 9 of reaction sequence 9.
Step 3: 2-Phospho-D-glycerate <=> 3-Phospho-D-glycerate. Reaction R01518 (SG34_027440), as in step 8 of reaction sequence 9.
Step 4: 3-Phospho-D-glycerate <=> 3-Phospho-D-glyceroyl phosphate. Reaction R01512 (SG34_022110), as in step 7 of reaction sequence 9.
Step 5: 3-Phospho-D-glyceroyl phosphate <=> D-Glyceraldehyde 3-phosphate. Reaction R01061 (SG34_016625, gap), as in step 6 of reaction sequence 9.
Step 6: D-Glyceraldehyde 3-phosphate <=> Glycerone phosphate. Reaction R01015 (SG34_017730), as in step 5 of reaction sequence 9.
Step 7: Glycerone phosphate + D-Glyceraldehyde 3-phosphate <=> D-Fructose 1,6-bisphosphate. Reaction R01068 (SG34_022115, SG34_022120), as in step 4 of reaction sequence 9.
Step 8: D-Fructose 1,6-bisphosphate <=> D-Fructose 6-phosphate. D-Fructose 1,6-bisphosphate + H2O <=> D-Fructose 6-phosphate + Orthophosphate (R00762, EC 3.1.3.11). Catalysed by fructose-1,6-bisphosphatase I: SG34_025180.

[Reaction sequence 17]
Step 1: L-Glutamyl-tRNA(Glu) <=> (S)-4-Amino-5-oxopentanoate. Reaction R04109 (SG34_008375), as in step 2 of reaction sequence 7.
Step 2: (S)-4-Amino-5-oxopentanoate <=> 5-Aminolevulinate. Reaction R02272 (SG34_020705, hemL), as in step 3 of reaction sequence 7.
Step 3: 5-Aminolevulinate <=> Porphobilinogen. Reaction R00036 (hemB), as in step 4 of reaction sequence 7.
Step 4: Porphobilinogen <=> Hydroxymethylbilane. Reaction R00084 (hemC), as in step 5 of reaction sequence 7.
Step 5: Hydroxymethylbilane <=> Uroporphyrinogen III. Reaction R03165 (SG34_000635), as in step 6 of reaction sequence 7.
Step 6: Uroporphyrinogen III <=> Precorrin 2. 2 S-Adenosyl-L-methionine + Uroporphyrinogen III <=> 2 S-Adenosyl-L-homocysteine + Precorrin 2 (R03194, EC 2.1.1.107). Catalysed by uroporphyrin-III C-methyltransferase / precorrin-2 dehydrogenase / sirohydrochlorin ferrochelatase: cobA (SG34_002100), SG34_026010; uroporphyrin-III C-methyltransferase: cobA (SG34_005805), cobA (SG34_013460); uroporphyrin-III C-methyltransferase: SG34_000630.
Step 7: Precorrin 2 <=> Sirohydrochlorin. Precorrin 2 + NAD+ <=> Sirohydrochlorin + NADH + H+ (R03947, EC 1.3.1.76). Catalysed by uroporphyrin-III C-methyltransferase / precorrin-2 dehydrogenase / sirohydrochlorin ferrochelatase: cobA, SG34_026010.
Step 8: Sirohydrochlorin <=> Siroheme. Siroheme + 2 H+ <=> Fe2+ + Sirohydrochlorin (R02864, EC 4.99.1.4). Catalysed by uroporphyrin-III C-methyltransferase / precorrin-2 dehydrogenase / sirohydrochlorin ferrochelatase: cobA, SG34_026010.

[Reaction sequence 18]
Step 1: L-Tryptophan <=> L-Formylkynurenine. L-Tryptophan + Oxygen <=> L-Formylkynurenine (R00678, EC 1.13.11.11). Catalysed by tryptophan 2,3-dioxygenase: kynA (SG34_018550).
Step 2: L-Formylkynurenine <=> L-Kynurenine. L-Formylkynurenine + H2O <=> Formate + L-Kynurenine (R01959, EC 3.5.1.9). Catalysed by arylformamidase: SG34_029725.

This pathway is Metabolic pathways - Thalassomonas viridans.
KEGG pathway tvd01100
